A KEGG organism pathway
Organism: Staphylococcus aureus subsp. aureus ST228/10388 (MRSA) (Prokaryotes > Bacteria > Bacilli > Staphylococcus)
Projected from a reference pathway through KEGG orthologs, so not all of it need apply to this organism.

Reaction sequence 1:
Step 1: Phosphoenolpyruvate + D-Erythrose 4-phosphate => 2-Dehydro-3-deoxy-D-arabino-heptonate 7-phosphate. Phosphoenolpyruvate + D-Erythrose 4-phosphate + H2O <=> 2-Dehydro-3-deoxy-D-arabino-heptonate 7-phosphate + Orthophosphate (R01826, EC 2.5.1.54). Catalysed by 3-deoxy-7-phosphoheptulonate synthase / chorismate mutase: SAI1T1_2012740.
Step 2: 2-Dehydro-3-deoxy-D-arabino-heptonate 7-phosphate => 3-Dehydroquinate. 2-Dehydro-3-deoxy-D-arabino-heptonate 7-phosphate <=> 3-Dehydroquinate + Orthophosphate (R03083, EC 4.2.3.4). Catalysed by 3-dehydroquinate synthase: aroB (SAI1T1_2010590).
Step 3: 3-Dehydroquinate <=> 3-Dehydroshikimate. 3-Dehydroquinate <=> 3-Dehydroshikimate + H2O (R03084, EC 4.2.1.10). Catalysed by 3-dehydroquinate dehydratase I: aroD (SAI1T1_2006270).
Step 4: 3-Dehydroshikimate <=> Shikimate. Shikimate + NADP+ <=> 3-Dehydroshikimate + NADPH + H+ (R02413, EC 1.1.1.25). Catalysed by shikimate dehydrogenase: aroE (SAI1T1_2011600).
Step 5: Shikimate => Shikimate 3-phosphate. ATP + Shikimate <=> ADP + Shikimate 3-phosphate (R02412, EC 2.7.1.71). Catalysed by shikimate kinase: aroK (SAI1T1_2011170).
Step 6: Shikimate 3-phosphate <=> 5-O-(1-Carboxyvinyl)-3-phosphoshikimate. Phosphoenolpyruvate + Shikimate 3-phosphate <=> Orthophosphate + 5-O-(1-Carboxyvinyl)-3-phosphoshikimate (R03460, EC 2.5.1.19). Catalysed by 3-phosphoshikimate 1-carboxyvinyltransferase: aroA (SAI1T1_2010580).
Step 7: 5-O-(1-Carboxyvinyl)-3-phosphoshikimate => Chorismate. 5-O-(1-Carboxyvinyl)-3-phosphoshikimate <=> Chorismate + Orthophosphate (R01714, EC 4.2.3.5). Catalysed by chorismate synthase: aroC (SAI1T1_2010600).

Reaction sequence 2 (genes listed for only part of it):
Step 1: Chorismate => Anthranilate. Chorismate + Ammonia <=> Anthranilate + Pyruvate + H2O (R00985, EC 4.1.3.27). Catalysed by anthranilate synthase component I: SAI1T1_2009830; anthranilate synthase component II: trpG (SAI1T1_2009840). Alternatively: Chorismate + L-Glutamine <=> Anthranilate + Pyruvate + L-Glutamate (R00986, EC 4.1.3.27). Catalysed by anthranilate synthase component I: SAI1T1_2009830; anthranilate synthase component II: trpG.
Step 2: Anthranilate <=> N-(5-Phospho-D-ribosyl)anthranilate. N-(5-Phospho-D-ribosyl)anthranilate + Diphosphate <=> Anthranilate + 5-Phospho-alpha-D-ribose 1-diphosphate (R01073, EC 2.4.2.18). Catalysed by anthranilate phosphoribosyltransferase: trpD (SAI1T1_2009850).
Step 3: N-(5-Phospho-D-ribosyl)anthranilate <=> 1-(2-Carboxyphenylamino)-1-deoxy-D-ribulose 5-phosphate. Reaction R03509. No gene is listed for this step.
Step 4: 1-(2-Carboxyphenylamino)-1-deoxy-D-ribulose 5-phosphate <=> Indoleglycerol phosphate. 1-(2-Carboxyphenylamino)-1-deoxy-D-ribulose 5-phosphate <=> Indoleglycerol phosphate + CO2 + H2O (R03508, EC 4.1.1.48). Catalysed by indole-3-glycerol phosphate synthase: trpC (SAI1T1_2009860).
Step 5: Indoleglycerol phosphate <=> L-Tryptophan. L-Serine + Indoleglycerol phosphate <=> L-Tryptophan + D-Glyceraldehyde 3-phosphate + H2O (R02722, EC 4.2.1.20). Catalysed by tryptophan synthase alpha chain: trpA (SAI1T1_2009880); tryptophan synthase beta chain: trpB (SAI1T1_2009870).

Further reactions:
  Chorismate <=> Prephenate (R01715, EC 5.4.99.5). Catalysed by 3-deoxy-7-phosphoheptulonate synthase / chorismate mutase: SAI1T1_2012740.
  Prephenate => Phenylpyruvate. Prephenate <=> Phenylpyruvate + H2O + CO2 (R01373, EC 4.2.1.51). Catalysed by prephenate dehydratase: SAI1T1_2014530.
  Phenylpyruvate <=> L-Phenylalanine. L-Phenylalanine + 2-Oxoglutarate <=> Phenylpyruvate + L-Glutamate (R00694, EC 2.6.1.9). Catalysed by histidinol-phosphate aminotransferase: hisC2 (SAI1T1_2005610), SAI1T1_2020090.
  Prephenate <=> 3-(4-Hydroxyphenyl)pyruvate. Prephenate + NAD+ <=> 3-(4-Hydroxyphenyl)pyruvate + CO2 + NADH + H+ (R01728, EC 1.3.1.12). Catalysed by prephenate dehydrogenase: SAI1T1_2009810.
  3-(4-Hydroxyphenyl)pyruvate <=> L-Tyrosine. L-Tyrosine + 2-Oxoglutarate <=> 3-(4-Hydroxyphenyl)pyruvate + L-Glutamate (R00734, EC 2.6.1.9). Catalysed by histidinol-phosphate aminotransferase: hisC2, SAI1T1_2020090.
  L-Arogenate => L-Phenylalanine. L-Arogenate <=> L-Phenylalanine + H2O + CO2 (R00691, EC 4.2.1.51). Catalysed by prephenate dehydratase: SAI1T1_2014530.
  Indoleglycerol phosphate <=> Indole. Indoleglycerol phosphate <=> Indole + D-Glyceraldehyde 3-phosphate (R02340, EC 4.2.1.20). Catalysed by tryptophan synthase alpha chain: trpA; tryptophan synthase beta chain: trpB.
  Indole => L-Tryptophan. L-Serine + Indole <=> L-Tryptophan + H2O (R00674, EC 4.2.1.20). Catalysed by tryptophan synthase alpha chain: trpA; tryptophan synthase beta chain: trpB.

This pathway is Phenylalanine, tyrosine and tryptophan biosynthesis - Staphylococcus aureus subsp. aureus ST228/10388 (MRSA).
KEGG pathway saut00400
Class: Metabolism > Amino acid metabolism

Modules complete in this genome:
  Shikimate pathway, phosphoenolpyruvate + erythrose-4P => chorismate (M00022)
